KBase model GCF_000599985.1: Porphyrin and chlorophyll metabolism
Organism: Gilliamella apicola
20 reactions and 11 genes.
The model file names no subsystems; reactions are grouped by the subsystem or pathway that their identifiers have in BiGG, VMH, KEGG or MetaCyc, so a group may be only a fragment of its pathway.

1. Uroporphyrinogen I carboxy-lyase (rxn03384_c0), EC 4.1.1.37
   4 H+ + UroporphyrinogenI ⇌ 4 CO2 + CoproporphyrinogenI  (cytosol)
   Genes: hemE

2. 5-aminolevulinate hydro-lyase (adding 5-aminolevulinate and cyclizing; porphobilinogen-forming) (rxn00029_c0), EC 4.2.1.24
   2 5-Aminolevulinate → 2 H2O + H+ + Porphobilinogen  (cytosol)
   Genes: hemB

3. porphobilinogen:(4-[2-carboxyethyl]-3-[carboxymethyl]pyrrol-2-yl)methyltransferase (hydrolysing) (rxn00060_c0), EC 2.5.1.61, 4.3.1.8
   H2O + 4 Porphobilinogen → 4 NH3 + Hydroxymethylbilane  (cytosol)
   Genes: hemC

4. Hydroxymethylbilane hydro-lyase(cyclizing) (rxn02264_c0), EC 4.2.1.75
   Hydroxymethylbilane → H2O + UroporphyrinogenIII  (cytosol)

5. Uroporphyrinogen-III carboxy-lyase (rxn02288_c0), EC 4.1.1.37
   4 H+ + UroporphyrinogenIII ⇌ 4 CO2 + CoproporphyrinogenIII  (cytosol)
   Genes: hemE

6. coproporphyrinogen-III:S-adenosyl-L-methionine oxidoreductase(decarboxylating) (rxn04704_c0), EC 1.3.98.3, 1.3.99.22
   2 S-Adenosyl-L-methionine + CoproporphyrinogenIII ⇌ 2 CO2 + 2 L-Methionine + ProtoporphyrinogenIX + 2 5'-Deoxyadenosine  (cytosol)
   Genes: hemN

7. Coproporphyrinogen:oxygen oxidoreductase(decarboxylating) (rxn02303_c0), EC 1.3.3.3
   O2 + 2 H+ + CoproporphyrinogenIII → 2 H2O + 2 CO2 + ProtoporphyrinogenIX  (cytosol)

8. (S)-4-Amino-5-oxopentanoate 4,5-aminomutase (rxn01629_c0), EC 5.4.3.8
   5-Aminolevulinate ⇌ L-Glutamate1-semialdehyde  (cytosol)
   Genes: hemL

9. L-glutamate-semialdehyde: NADP+ oxidoreductase(L-glutamyl-tRNA(Glu)-forming) (rxn06591_c0), EC 1.2.1.70
   NADPH + H+ + L-Glutamyl-tRNA-Glu ⇌ NADP + L-Glutamate1-semialdehyde + tRNA-Glu  (cytosol)
   Genes: hemA

10. L-Glutamate:tRNA(Glu) ligase (AMP-forming) (rxn06937_c0), EC 6.1.1.17, 6.1.1.24
   ATP + L-Glutamate + tRNA-Glu → PPi + AMP + H+ + L-Glutamyl-tRNA-Glu  (cytosol)
   Genes: gltX

11. S-Adenosyl-L-methionine:uroporphyrin-III C-methyltransferase (rxn02056_c0), EC 4.99.1.4
   2 H+ + Siroheme ⇌ Sirohydrochlorin + Fe2+  (cytosol)
   Genes: cysG

12. Fe(II):oxygen oxidoreductase (rxn00056_c0), EC 1.16.3.1
   O2 + 4 H+ + 4 Fe2+ ⇌ 2 H2O + 4 fe3  (cytosol)
   Genes: GAPWK_RS01565

13. protoheme ferro-lyase (protoporphyrin-forming) (rxn00224_c0), EC 4.99.1.1
   Protoporphyrin + Fe2+ ⇌ Heme + 2 H+  (cytosol)
   Genes: hemH

14. S-Adenosyl-L-methionine:uroporphyrin-III C-methyltransferase (rxn02774_c0), EC 1.3.1.76
   NAD + Precorrin 2 → NADH + 2 H+ + Sirohydrochlorin  (cytosol)

15. Nicotinate-nucleotide:dimethylbenzimidazole phospho-D-ribosyltransferase (rxn02897_c0), EC 2.4.2.21
   Nicotinate ribonucleotide + Dimethylbenzimidazole → H+ + Niacin + alpha-Ribazole 5'-phosphate  (cytosol)

16. alpha-ribazole 5-phosphate phosphatase (rxn03150_c0), EC 3.1.3.73
   H2O + alpha-Ribazole 5'-phosphate → Phosphate + alpha-Ribazole  (cytosol)
   Genes: GAPWK_RS01690

17. Adenosylcobalamin 5'-phosphate synthase (rxn03538_c0), EC 2.7.8.26
   alpha-Ribazole + Adenosylcobinamide-GDP → H+ + GMP + Calomide  (cytosol)

18. ATP:cobinamide Cobeta-adenosyltransferase (rxn05029_c0), EC 2.5.1.17
   ATP + H+ + Cobinamide → Triphosphate + Adenosyl cobinamide  (cytosol)

19. Adenosyl cobinamide kinase (rxn03536_c0), EC 2.7.1.156
   ATP + Adenosyl cobinamide → ADP + H+ + Adenosyl cobinamide phosphate  (cytosol)

20. Adenosyl cobinamide phosphate guanyltransferase (rxn03537_c0), EC 2.7.7.62
   GTP + Adenosyl cobinamide phosphate → PPi + H+ + Adenosylcobinamide-GDP  (cytosol)

Genes: hemE, hemC, gltX, hemB, hemL, hemN, GAPWK_RS01690, GAPWK_RS01565, cysG, hemA, hemH